One subsystem of Serinicoccus-marinus (paromita98/RECONSTRUCTION-OF-GENOME-SCALE-METABOLIC-MODEL), a genome-scale metabolic model of Serinicoccus marinus: 4 reactions.

reaction | equation | compartment | EC | gene rule | PMID
4-Oxalocrotonate carboxy-lyase | H+ + 4-Oxalocrotonate -> CO2 + Oxopent-4-enoate | cytosol | 4.1.1.77 | - | -
2-Oxo-5-methyl-cis-muconate carboxy-lyase | H+ + 2-Oxo-5-methyl-cis-muconate -> CO2 + 2-Hydroxy-cis-hex-2,4-dienoate | cytosol | 4.1.1.77 | - | -
4-oxalocrotonate tautomerase | 2-Hydroxymuconate -> (2Z)-5-oxohex-2-enedioate | cytosol | 5.3.2.6 | - | -
4-oxalocrotonate carboxy-lyase | H+ + (2Z)-5-oxohex-2-enedioate -> CO2 + 2-keto-4-pentenoate | cytosol | 4.1.1.77 | - | -

Subsystem: orthanilate degradation